Pathway: Metabolic pathways - Massilia sp. YMA4 (part 6 of 9)
KEGG pathway masy01100
Organism: Massilia sp. YMA4 (Prokaryotes > Bacteria > Betaproteobacteria > Massilia)
Derived from the reference map by orthology, which does not show that the pathway is active here.

GDP-DDmanHep biosynthesis, sedoheptulose-7P => GDP-DDmanHep (module M01028, partly present):
4) D-glycero-alpha-D-manno-Heptose 1-phosphate <=> GDP-D-glycero-alpha-D-manno-heptose. Reaction R09772. No gene is listed for this step.

Lutein biosynthesis, plants, lycopene => lutein (module M01040, partly present):
1) Lycopene <=> delta-Carotene. Reaction R06963. No gene is listed for this step.
2) delta-Carotene <=> alpha-Carotene (R06962, EC 5.5.1.19). Catalysed by lycopene beta-cyclase: crtY.
3) alpha-Carotene <=> Zeinoxanthin. alpha-Carotene + 2 Reduced ferredoxin + H+ + Oxygen <=> Zeinoxanthin + 2 Oxidized ferredoxin + H2O (R07530, EC 1.14.15.24). Catalysed by beta-carotene 3-hydroxylase: DPH57_22015.
4) Zeinoxanthin <=> Lutein. Reaction R07531. No gene is listed for this step.

Dimethylsulfoniopropionate (DMSP) degradation, demethylation pathway, DMSP => methanethiol (module M00990, partly present):
1) S,S-Dimethyl-beta-propiothetin <=> 3-(Methylthio)propanoate. Reaction R10333. No gene is listed for this step.
2) 3-(Methylthio)propanoate <=> 3-(Methylthio)propanoyl-CoA. ATP + 3-(Methylthio)propanoate + CoA <=> AMP + Diphosphate + 3-(Methylthio)propanoyl-CoA (R10820, EC 6.2.1.44). Catalysed by 3-(methylthio)propionyl---CoA ligase: DPH57_06210.
3) 3-(Methylthio)propanoyl-CoA <=> 3-(Methylthio)acryloyl-CoA. 3-(Methylthio)propanoyl-CoA + Acceptor <=> 3-(Methylthio)acryloyl-CoA + Reduced acceptor (R11130, EC 1.3.99.41). Catalysed by 3-(methylsulfanyl)propanoyl-CoA dehydrogenase: DPH57_13135, DPH57_23440.
4) 3-(Methylthio)acryloyl-CoA <=> Methanethiol + Acetaldehyde. Reaction R10936. No gene is listed for this step.

Further reactions:
- (25R)-3alpha,7alpha,12alpha-Trihydroxy-5beta-cholestan-26-oyl-CoA <=> (25S)-3alpha,7alpha,12alpha-Trihydroxy-5beta-cholestan-26-oyl-CoA (R08734, EC 5.1.99.4). Catalysed by alpha-methylacyl-CoA racemase: DPH57_01975.
- (25R)-3alpha,7alpha-Dihydroxy-5beta-cholestanoyl-CoA <=> (25S)-3alpha,7alpha-Dihydroxy-5beta-cholestanoyl-CoA (R08739, EC 5.1.99.4). Catalysed by alpha-methylacyl-CoA racemase: DPH57_01975.
- 3-Oxopropanoate <=> 3-Hydroxypropanoate. 3-Hydroxypropanoate + NADP+ <=> 3-Oxopropanoate + NADPH + H+ (R09289, EC 1.1.1.-). Catalysed by 3-hydroxy acid dehydrogenase / malonic semialdehyde reductase: DPH57_11485.
- 3-Oxo-OPC8-CoA <=> OPC6-CoA. OPC6-CoA + Acetyl-CoA <=> CoA + 3-Oxo-OPC8-CoA (R07891, EC 2.3.1.16). Catalysed by acetyl-CoA acyltransferase: DPH57_06705, DPH57_24670, DPH57_23450.
- 3-Oxo-OPC6-CoA <=> OPC4-CoA. OPC4-CoA + Acetyl-CoA <=> CoA + 3-Oxo-OPC6-CoA (R07895, EC 2.3.1.16). Catalysed by acetyl-CoA acyltransferase: DPH57_06705, DPH57_24670, DPH57_23450.
- 3-Oxo-OPC4-CoA <=> (+)-7-Isojasmonic acid CoA. (+)-7-Isojasmonic acid CoA + Acetyl-CoA <=> CoA + 3-Oxo-OPC4-CoA (R07899, EC 2.3.1.16). Catalysed by acetyl-CoA acyltransferase: DPH57_06705, DPH57_24670, DPH57_23450.
- Acetoacetyl-CoA <=> (R)-3-Hydroxybutanoyl-CoA. (R)-3-Hydroxybutanoyl-CoA + NADP+ <=> Acetoacetyl-CoA + NADPH + H+ (R01977, EC 1.1.1.36). Catalysed by acetoacetyl-CoA reductase: DPH57_19435.
- 2-Oxoglutarate <=> L-Glutamate. L-Glutamate + NADP+ + H2O <=> 2-Oxoglutarate + Ammonia + NADPH + H+ (R00248, EC 1.4.1.13, 1.4.1.3). Catalysed by glutamate dehydrogenase (NAD(P)+): DPH57_10235; glutamate synthase (NADPH) large chain: DPH57_20875; glutamate synthase (NADPH) small chain: gltD (DPH57_20880).
- D-Erythrose 4-phosphate + Glycerone phosphate <=> Sedoheptulose 1,7-bisphosphate. Sedoheptulose 1,7-bisphosphate <=> Glycerone phosphate + D-Erythrose 4-phosphate (R01829, EC 4.1.2.13). Catalysed by fructose-bisphosphate aldolase, class II: DPH57_17440.
- 5'-Methylthioadenosine <=> 5-Methylthio-D-ribose. 5'-Methylthioadenosine + H2O <=> Adenine + 5-Methylthio-D-ribose (R01401, EC 3.2.2.9). Catalysed by adenosylhomocysteine nucleosidase: DPH57_20065.
- 5'-Methylthioadenosine <=> S-Methyl-5-thio-D-ribose 1-phosphate. 5'-Methylthioadenosine + Orthophosphate <=> Adenine + S-Methyl-5-thio-D-ribose 1-phosphate (R01402, EC 2.4.2.28). Catalysed by purine-nucleoside/S-methyl-5'-thioadenosine phosphorylase / adenosine deaminase: pgeF.
- 4-Methylthio-2-oxobutanoic acid <=> L-Methionine. 4-Methylthio-2-oxobutanoic acid + L-Glutamate <=> L-Methionine + 2-Oxoglutarate (R07396, EC 2.6.1.57). Catalysed by aromatic-amino-acid transaminase: DPH57_01055.
- trans-Anhydromevalonate 5-phosphate <=> Isopentenyl phosphate. trans-Anhydromevalonate 5-phosphate <=> Isopentenyl phosphate + CO2 (R12895, EC 4.1.1.126). Catalysed by flavin prenyltransferase: DPH57_20835.
- 5-Oxopentanoate <=> Glutarate. 5-Oxopentanoate + NAD+ + H2O <=> Glutarate + NADH + H+ (R02401, EC 1.2.1.20). Catalysed by succinate-semialdehyde dehydrogenase / glutarate-semialdehyde dehydrogenase: DPH57_19800.
- Glutarate <=> Glutaryl-CoA. Glutarate + Succinyl-CoA <=> Glutaryl-CoA + Succinate (R13035, EC 2.8.3.-). Catalysed by glutaryl-CoA transferase: DPH57_13165.
- Glutaryl-CoA <=> Crotonoyl-CoA. Glutaryl-CoA + Electron-transferring flavoprotein <=> Crotonoyl-CoA + Reduced electron-transferring flavoprotein + CO2 (R02488, EC 1.3.8.6). Catalysed by glutaryl-CoA dehydrogenase: DPH57_17400.
- Chorismate <=> Isochorismate (R01717, EC 5.4.4.2). Catalysed by isochorismate synthase: DPH57_08280.
- L-Lysine <=> D-Lysine (R00460, EC 5.1.1.10). Catalysed by amino-acid racemase: DPH57_12065.
- L-2-Aminoadipate <=> 2-Oxoadipate. L-2-Aminoadipate + 2-Oxoglutarate <=> 2-Oxoadipate + L-Glutamate (R01939, EC 2.6.1.39). Catalysed by 2-aminoadipate transaminase: DPH57_02175.
- Precorrin 2 <=> Precorrin 3A. S-Adenosyl-L-methionine + Precorrin 2 <=> S-Adenosyl-L-homocysteine + Precorrin 3A + H+ (R03948, EC 2.1.1.130). Catalysed by precorrin-2/cobalt-factor-2 C20-methyltransferase: cobI.
- Precorrin 4 <=> Precorrin 5. S-Adenosyl-L-methionine + Precorrin 4 <=> S-Adenosyl-L-homocysteine + Precorrin 5 (R05181, EC 2.1.1.133). Catalysed by precorrin-4/cobalt-precorrin-4 C11-methyltransferase: cobM.
- Precorrin 8X <=> Hydrogenobyrinate (R05177, EC 5.4.99.61). Catalysed by precorrin-8X/cobalt-precorrin-8 methylmutase: DPH57_07770.
- Hydrogenobyrinate <=> Hydrogenobyrinate a,c diamide. Hydrogenobyrinate + 2 L-Glutamine + 2 ATP + 2 H2O <=> Hydrogenobyrinate a,c diamide + 2 Orthophosphate + 2 L-Glutamate + 2 ADP (R05224, EC 6.3.5.9). Catalysed by cobyrinic acid a,c-diamide synthase: DPH57_24170.
- Hydrogenobyrinate a,c diamide <=> Cob(II)yrinate a,c diamide. Hydrogenobyrinate a,c diamide + Cobalt ion + ATP + H2O <=> Cob(II)yrinate a,c diamide + Orthophosphate + ADP + H+ (R05227, EC 6.6.1.2). Catalysed by cobaltochelatase CobN: DPH57_07785.
- D-Glycerate <=> 2-Phospho-D-glycerate. D-Glycerate + ATP <=> 2-Phospho-D-glycerate + ADP (R08572, EC 2.7.1.165). Catalysed by glycerate 2-kinase: DPH57_27045.
- Demethylmenaquinol <=> Menaquinol. Demethylmenaquinol + S-Adenosyl-L-methionine <=> Menaquinol + S-Adenosyl-L-homocysteine (R09736, EC 2.1.1.163). Catalysed by demethylmenaquinone methyltransferase / 2-methoxy-6-polyprenyl-1,4-benzoquinol methylase: DPH57_23370.
- Coproporphyrin III <=> Fe-coproporphyrin III. Fe-coproporphyrin III + 2 H+ <=> Coproporphyrin III + Fe2+ (R11329, EC 4.99.1.9). Catalysed by protoporphyrin/coproporphyrin ferrochelatase: DPH57_17845.
- Pyruvate <=> L-Alanine. L-Alanine + 2-Oxoglutarate <=> Pyruvate + L-Glutamate (R00258, EC 2.6.1.2). Catalysed by alanine-synthesizing transaminase: DPH57_00500.
- Anthraniloyl-CoA <=> 2-Methylquinolin-4-ol. Anthraniloyl-CoA + 2 Malonyl-CoA <=> 2-Methylquinolin-4-ol + 3 CO2 + 3 CoA (R12049, EC 2.3.1.-). Catalysed by acyl carrier protein: DPH57_02675, DPH57_14760, DPH57_19280.
- Indoleglycerol phosphate <=> Indole. Indoleglycerol phosphate <=> Indole + D-Glyceraldehyde 3-phosphate (R02340, EC 4.2.1.20). Catalysed by tryptophan synthase alpha chain: DPH57_00300; tryptophan synthase beta chain: trpB.
- Acetate <=> Acetyl-CoA. ATP + Acetate + CoA <=> AMP + Diphosphate + Acetyl-CoA (R00235, EC 6.2.1.1). Catalysed by acetyl-CoA synthetase: acs (DPH57_13545).
- 5,10-Methylenetetrahydrofolate <=> 5-Methyltetrahydrofolate. 5-Methyltetrahydrofolate + NAD+ <=> 5,10-Methylenetetrahydrofolate + NADH + H+ (R07168, EC 1.5.1.54). Catalysed by methylenetetrahydrofolate reductase (NADH): metF (DPH57_22260).
- L-4-Hydroxyphenylglycine + L-Arginine + L-Serine <=> Nocardicin G. 5 ATP + 3 L-4-Hydroxyphenylglycine + L-Arginine + L-Serine + H2O <=> 5 AMP + 5 Diphosphate + Nocardicin G + L-4-Hydroxyphenylglycyl-L-arginine (R10880). Catalysed by MbtH protein: DPH57_08230.
- Thiamin monophosphate <=> Thiamine. Thiamin monophosphate + H2O <=> Thiamine + Orthophosphate (R02135, EC 3.1.3.1, 3.1.3.100). Catalysed by alkaline phosphatase: DPH57_05110, DPH57_05115; ribosome biogenesis GTPase / thiamine phosphate phosphatase: rsgA (DPH57_11720), rsgA (DPH57_24795).
- UDP-N-acetyl-alpha-D-glucosamine <=> UDP-2-acetamido-2,6-dideoxy-beta-L-arabino-hexos-4-ulose. UDP-N-acetyl-alpha-D-glucosamine <=> UDP-2-acetamido-2,6-dideoxy-beta-L-arabino-hexos-4-ulose + H2O (R09697, EC 4.2.1.115). Catalysed by UDP-N-acetylglucosamine 4,6-dehydratase: pseB (DPH57_21445).
- 2-trans,6-trans-Farnesal <=> Farnesoic acid. 2-trans,6-trans-Farnesal + NAD+ + H2O <=> Farnesoic acid + NADH + H+ (R08146, EC 1.2.1.3). Catalysed by aldehyde dehydrogenase (NAD+): DPH57_14440, DPH57_24730.
- 5-Hydroxyisourate <=> 5-Hydroxy-2-oxo-4-ureido-2,5-dihydro-1H-imidazole-5-carboxylate. 5-Hydroxyisourate + H2O <=> 5-Hydroxy-2-oxo-4-ureido-2,5-dihydro-1H-imidazole-5-carboxylate (R06601, EC 3.5.2.17). Catalysed by 5-hydroxyisourate hydrolase: uraH (DPH57_05240), uraH (DPH57_14590).
- (S)-Allantoin <=> Allantoate. (S)-Allantoin + H2O <=> Allantoate (R02425, EC 3.5.2.5). Catalysed by allantoinase: puuE (DPH57_14580).
- L-Threonine <=> 2-Oxobutanoate. L-Threonine <=> 2-Oxobutanoate + Ammonia (R00996, EC 4.3.1.19). Catalysed by threonine dehydratase: ilvA (DPH57_23320).
- S-Adenosyl-L-homocysteine <=> S-Ribosyl-L-homocysteine. S-Adenosyl-L-homocysteine + H2O <=> S-Ribosyl-L-homocysteine + Adenine (R00194, EC 3.2.2.9). Catalysed by adenosylhomocysteine nucleosidase: DPH57_20065.
- L-Tryptophan <=> 7-Chloro-L-tryptophan. L-Tryptophan + FADH2 + Cl- + Oxygen + H+ <=> 7-Chloro-L-tryptophan + FAD + 2 H2O (R09570, EC 1.14.19.9). Catalysed by tryptophan 7-halogenase: DPH57_20335, DPH57_20350, DPH57_25790.
- 7,8-Dihydroneopterin 3'-triphosphate <=> 6-Pyruvoyltetrahydropterin. 7,8-Dihydroneopterin 3'-triphosphate <=> 6-Pyruvoyltetrahydropterin + Triphosphate (R04286, EC 4.2.3.12). Catalysed by 6-pyruvoyltetrahydropterin/6-carboxytetrahydropterin synthase: queD.
- Ammonia <=> L-Glutamine. ATP + L-Glutamate + Ammonia <=> ADP + Orthophosphate + L-Glutamine (R00253, EC 6.3.1.2). Catalysed by glutamine synthetase: DPH57_17690.
- Pseudaminic acid <=> CMP-pseudaminic acid. Pseudaminic acid + CTP <=> CMP-pseudaminic acid + Diphosphate (R09843, EC 2.7.7.81). Catalysed by pseudaminic acid cytidylyltransferase: pseF (DPH57_21455).
- (2R)-3-Sulfolactate <=> 3-Sulfopyruvate. (2R)-3-Sulfolactate + NAD+ <=> 3-Sulfopyruvate + NADH + H+ (R07136, EC 1.1.1.37). Catalysed by malate dehydrogenase: DPH57_00785.
- L-Aspartate 4-semialdehyde <=> L-2,4-Diaminobutanoate. L-Glutamate + L-Aspartate 4-semialdehyde <=> 2-Oxoglutarate + L-2,4-Diaminobutanoate (R06977, EC 2.6.1.76). Catalysed by diaminobutyrate-2-oxoglutarate transaminase: DPH57_09155.
- Propanoyl-CoA <=> Propenoyl-CoA. Electron-transferring flavoprotein + Propanoyl-CoA <=> Reduced electron-transferring flavoprotein + Propenoyl-CoA (R04432, EC 1.3.8.1). Catalysed by butyryl-CoA dehydrogenase: DPH57_20790.
- 3-Oxopropanoate <=> Acetyl-CoA. 3-Oxopropanoate + CoA + NAD+ <=> Acetyl-CoA + CO2 + NADH + H+ (R00705, EC 1.2.1.18, 1.2.1.27). Catalysed by malonate-semialdehyde dehydrogenase (acetylating) / methylmalonate-semialdehyde dehydrogenase: mmsA (DPH57_14375).
- 3-Oxopropanoate <=> Acetyl-CoA. 3-Oxopropanoate + CoA + NADP+ <=> Acetyl-CoA + CO2 + NADPH + H+ (R00706, EC 1.2.1.18). Catalysed by malonate-semialdehyde dehydrogenase (acetylating) / methylmalonate-semialdehyde dehydrogenase: mmsA.
- Acetoacetate <=> (R)-3-Hydroxybutanoate. (R)-3-Hydroxybutanoate + NAD+ <=> Acetoacetate + NADH + H+ (R01361, EC 1.1.1.30). Catalysed by 3-hydroxybutyrate dehydrogenase: DPH57_04030.
- 1-Dephospho-KDO2-lipid A <=> 1-PEtN-KDO2-lipid A. Phosphatidylethanolamine + 1-Dephospho-KDO2-lipid A <=> Diacylglycerol + 1-PEtN-KDO2-lipid A (R12202, EC 2.7.8.43). Catalysed by lipid A ethanolaminephosphotransferase: DPH57_24220, DPH57_25255.
- L-Serine <=> Pyruvate. L-Serine <=> Pyruvate + Ammonia (R00220, EC 4.3.1.17, 4.3.1.19). Catalysed by L-serine dehydratase: DPH57_06015; threonine dehydratase: ilvA.
- 3-Aminopropanal <=> beta-Alanine. 3-Aminopropanal + NAD+ + H2O <=> beta-Alanine + NADH + H+ (R00904, EC 1.2.1.3). Catalysed by aldehyde dehydrogenase (NAD+): DPH57_14440, DPH57_24730.
- 8-Amino-7-(carboxyamino)nonanoate <=> Dethiobiotin. 8-Amino-7-(carboxyamino)nonanoate + ATP <=> Dethiobiotin + ADP + Orthophosphate (R12934, EC 6.3.3.3). Catalysed by dethiobiotin synthetase: bioD.
- CDP-4-dehydro-6-deoxy-D-glucose <=> CDP-4-dehydro-3,6-dideoxy-D-glucose. CDP-4-dehydro-3,6-dideoxy-D-glucose + NAD+ + H2O <=> CDP-4-dehydro-6-deoxy-D-glucose + NADH + H+ (R03391, EC 1.17.1.1). Catalysed by CDP-4-dehydro-6-deoxyglucose reductase, E3: DPH57_13265.
- CDP-4-dehydro-6-deoxy-D-glucose <=> CDP-4-dehydro-3,6-dideoxy-D-glucose. CDP-4-dehydro-3,6-dideoxy-D-glucose + NADP+ + H2O <=> CDP-4-dehydro-6-deoxy-D-glucose + NADPH + H+ (R03392, EC 1.17.1.1). Catalysed by CDP-4-dehydro-6-deoxyglucose reductase, E3: DPH57_13265.
- L-Histidine <=> Hercynine. L-Histidine + 3 S-Adenosyl-L-methionine + H+ <=> Hercynine + 3 S-Adenosyl-L-homocysteine (R01169, EC 2.1.1.44). Catalysed by L-histidine Nalpha-methyltransferase: egtD (DPH57_10280).
- 1D-myo-Inositol 3-phosphate <=> myo-Inositol. 1D-myo-Inositol 3-phosphate + H2O <=> myo-Inositol + Orthophosphate (R01187, EC 3.1.3.25). Catalysed by myo-inositol-1(or 4)-monophosphatase: DPH57_10940.
- 6-Phospho-D-gluconate <=> 2-Dehydro-3-deoxy-6-phospho-D-gluconate. 6-Phospho-D-gluconate <=> 2-Dehydro-3-deoxy-6-phospho-D-gluconate + H2O (R02036, EC 4.2.1.12). Catalysed by phosphogluconate dehydratase: DPH57_26775.
- (S)-Malate <=> Pyruvate + CO2. (S)-Malate + NADP+ <=> Pyruvate + CO2 + NADPH + H+ (R00216, EC 1.1.1.40). Catalysed by malate dehydrogenase (oxaloacetate-decarboxylating)(NADP+): DPH57_17285, DPH57_20760.
- 1-Acyl-sn-glycerol 3-phosphate <=> Phosphatidate. Phosphatidate + CoA <=> 1-Acyl-sn-glycerol 3-phosphate + Acyl-CoA (R02241, EC 2.3.1.51). Catalysed by 1-acyl-sn-glycerol-3-phosphate acyltransferase: DPH57_16150, DPH57_16215.
- (S)-1-Pyrroline-5-carboxylate <=> L-Proline. L-Proline + NAD+ <=> (S)-1-Pyrroline-5-carboxylate + NADH + H+ (R01248, EC 1.5.1.2). Catalysed by pyrroline-5-carboxylate reductase: DPH57_15260.
- Canthaxanthin <=> Phoenicoxanthin. Canthaxanthin + 2 Reduced ferredoxin + H+ + Oxygen <=> Phoenicoxanthin + 2 Oxidized ferredoxin + H2O (R07568, EC 1.14.15.24). Catalysed by beta-carotene 3-hydroxylase: DPH57_22015.
- Phoenicoxanthin <=> Astaxanthin. Phoenicoxanthin + 2 Reduced ferredoxin + H+ + Oxygen <=> Astaxanthin + 2 Oxidized ferredoxin + H2O (R07572, EC 1.14.15.24). Catalysed by beta-carotene 3-hydroxylase: DPH57_22015.
- dTDP-4-oxo-6-deoxy-D-glucose <=> dTDP-4-amino-4,6-dideoxy-D-galactose. dTDP-4-amino-4,6-dideoxy-D-galactose + 2-Oxoglutarate <=> dTDP-4-oxo-6-deoxy-D-glucose + L-Glutamate (R04438, EC 2.6.1.59). Catalysed by dTDP-4-amino-4,6-dideoxygalactose transaminase: DPH57_24860.
- Prephenate <=> 3-(4-Hydroxyphenyl)pyruvate. Prephenate + NAD+ <=> 3-(4-Hydroxyphenyl)pyruvate + CO2 + NADH + H+ (R01728, EC 1.3.1.12). Catalysed by prephenate dehydrogenase: DPH57_12715.
- Succinate semialdehyde <=> Succinate. Succinate semialdehyde + NAD+ + H2O <=> Succinate + NADH + H+ (R00713, EC 1.2.1.16). Catalysed by succinate-semialdehyde dehydrogenase / glutarate-semialdehyde dehydrogenase: DPH57_19800.
- Succinate semialdehyde <=> Succinate. Succinate semialdehyde + NADP+ + H2O <=> Succinate + NADPH + H+ (R00714, EC 1.2.1.16, 1.2.1.79). Catalysed by succinate-semialdehyde dehydrogenase / glutarate-semialdehyde dehydrogenase: DPH57_19800.
- Prephenate <=> L-Arogenate. Oxaloacetate + L-Arogenate <=> L-Aspartate + Prephenate (R01731, EC 2.6.1.57). Catalysed by aromatic-amino-acid transaminase: DPH57_01055.
- Pectin <=> Pectate. Pectin + n H2O <=> n Methanol + Pectate (R02362, EC 3.1.1.11). Catalysed by pectinesterase: DPH57_24280.
- L-Ornithine <=> D-Ornithine (R00672, EC 5.1.1.10). Catalysed by amino-acid racemase: DPH57_12065.
- L-Arogenate <=> L-Phenylalanine. L-Arogenate <=> L-Phenylalanine + H2O + CO2 (R00691, EC 4.2.1.51). Catalysed by chorismate mutase / prephenate dehydratase: DPH57_12725.
- N-Acetyl-D-glucosamine <=> N-Acetyl-D-glucosamine 6-phosphate. ATP + N-Acetyl-D-glucosamine <=> ADP + N-Acetyl-D-glucosamine 6-phosphate (R01201, EC 2.7.1.59). Catalysed by N-acetylglucosamine kinase: DPH57_18520.
- Sphingosine 1-phosphate <=> Ethanolamine phosphate. Sphingosine 1-phosphate <=> Ethanolamine phosphate + Hexadecenal (R06516, EC 4.1.2.27). Catalysed by sphinganine-1-phosphate aldolase: DPH57_25035.
- Nitrite <=> Ammonia. Ammonia + 3 NADP+ + 2 H2O <=> Nitrite + 3 NADPH + 3 H+ (R00789, EC 1.7.1.4). Catalysed by nitrite reductase [NAD(P)H] large subunit: DPH57_17755.
- Starch <=> D-Glucose 1-phosphate. Starch + Orthophosphate <=> Amylose + D-Glucose 1-phosphate (R02111, EC 2.4.1.1). Catalysed by pullulanase: DPH57_25620.
- D-Glucose 1-phosphate <=> D-Glucose 6-phosphate (R08639, EC 5.4.2.2). Catalysed by phosphoglucomutase: DPH57_25610; phosphomannomutase / phosphoglucomutase: DPH57_16175.
- D-Arginine <=> 5-Guanidino-2-oxopentanoate. D-Arginine + Acceptor + H2O <=> 5-Guanidino-2-oxopentanoate + Ammonia + Reduced acceptor (R11018, EC 1.4.99.6). Catalysed by D-arginine dehydrogenase: DPH57_04865.
- UDP-N-acetyl-alpha-D-glucosamine <=> UDP-N-acetyl-D-mannosamine (R00420, EC 5.1.3.14). Catalysed by UDP-N-acetylglucosamine 2-epimerase (non-hydrolysing): DPH57_19160.
- UDP-alpha-D-galactose <=> UDP-alpha-D-galactofuranose (R00505, EC 5.4.99.9). Catalysed by UDP-galactopyranose mutase: glf (DPH57_01840).
- Hexadecanoic acid <=> Palmitoyl-CoA. ATP + Hexadecanoic acid + CoA <=> AMP + Palmitoyl-CoA + Diphosphate (R01280, EC 6.2.1.3). Catalysed by long-chain-fatty-acid---CoA ligase: DPH57_03300, DPH57_06870, DPH57_18845, DPH57_18850, DPH57_19650, DPH57_27095.
- Ubiquinone + NADH + H+ => Ubiquinol + NAD+. Ubiquinone + NADH + H+ + 4 H+ <=> Ubiquinol + NAD+ + 4 H+ (R11945, EC 7.1.1.2). Catalysed by NADH-quinone oxidoreductase subunit E: DPH57_01600; NADH-quinone oxidoreductase subunit F: DPH57_01605; NADH-quinone oxidoreductase subunit G: DPH57_01610; NADH-quinone oxidoreductase subunit H: DPH57_01615; NADH-quinone oxidoreductase subunit I: DPH57_01620; NADH-quinone oxidoreductase subunit J: DPH57_01625; NADH-quinone oxidoreductase subunit K: DPH57_01630; NADH-quinone oxidoreductase subunit L: DPH57_01635; NADH-quinone oxidoreductase subunit M: DPH57_01640; NADH-quinone oxidoreductase subunit N: DPH57_01645.
- D-Ribose 5-phosphate <=> 5-Phospho-alpha-D-ribose 1-diphosphate. ATP + D-Ribose 5-phosphate <=> AMP + 5-Phospho-alpha-D-ribose 1-diphosphate (R01049, EC 2.7.6.1). Catalysed by ribose-phosphate pyrophosphokinase: DPH57_23045.
- Thiosulfate <=> Sulfate. Thiosulfate + 5 H2O + 8 Ferricytochrome c <=> 2 Sulfate + 8 Ferrocytochrome c + 10 H+ (R10151). Catalysed by L-cysteine S-thiosulfotransferase: soxA (DPH57_21600); L-cysteine S-thiosulfotransferase: soxX (DPH57_21585); sulfur-oxidizing protein SoxY: DPH57_21590; sulfur-oxidizing protein SoxZ: soxZ (DPH57_21595).
- 2-Oxoadipate <=> Glutaryl-CoA. 2-Oxoadipate + CoA + NAD+ <=> Glutaryl-CoA + CO2 + NADH + H+ (R01933, EC 1.2.1.-). Catalysed by dihydrolipoyl dehydrogenase: lpdA, DPH57_21085; 2-oxoglutarate dehydrogenase E2 component (dihydrolipoamide succinyltransferase): DPH57_00855.
- Malonyl-[acyl-carrier protein] + Hexadecanoyl-[acp] <=> 3-Oxostearoyl-[acp]. Hexadecanoyl-[acp] + Malonyl-[acyl-carrier protein] <=> 3-Oxostearoyl-[acp] + Acyl-carrier protein + CO2 (R07762, EC 2.3.1.179, 2.3.1.41). Catalysed by 3-oxoacyl-[acyl-carrier-protein] synthase I: DPH57_14740; 3-oxoacyl-[acyl-carrier-protein] synthase II: fabF.
- 3-Oxostearoyl-[acp] <=> (3R)-3-Hydroxyoctadecanoyl-[acyl-carrier protein]. 3-Oxostearoyl-[acp] + NADPH + H+ <=> (3R)-3-Hydroxyoctadecanoyl-[acyl-carrier protein] + NADP+ (R07763, EC 1.1.1.100). Catalysed by 3-oxoacyl-[acyl-carrier protein] reductase: fabG, DPH57_12465, DPH57_13505, DPH57_14730.
- (3R)-3-Hydroxyoctadecanoyl-[acyl-carrier protein] <=> (2E)-Octadecenoyl-[acp]. (3R)-3-Hydroxyoctadecanoyl-[acyl-carrier protein] <=> (2E)-Octadecenoyl-[acp] + H2O (R07764, EC 2.3.1.-, 4.2.1.-). Catalysed by 3-hydroxyacyl-[acyl-carrier-protein] dehydratase: fabZ, DPH57_14750.
- (2E)-Octadecenoyl-[acp] <=> Octadecanoyl-[acyl-carrier protein]. (2E)-Octadecenoyl-[acp] + NADH + H+ <=> Octadecanoyl-[acyl-carrier protein] + NAD+ (R07765, EC 1.3.1.9). Catalysed by enoyl-[acyl-carrier protein] reductase I: DPH57_10195.
- Retinol <=> Retinal. Retinol + NAD+ <=> Retinal + NADH + H+ (R02124, EC 1.1.1.1). Catalysed by S-(hydroxymethyl)glutathione dehydrogenase / alcohol dehydrogenase: DPH57_15435.
- Links beta-Carotene and Zeaxanthin. beta-Carotene + 4 Reduced ferredoxin + 2 H+ + 2 Oxygen <=> Zeaxanthin + 4 Oxidized ferredoxin + 2 H2O (R09747, EC 1.14.15.24). Catalysed by beta-carotene 3-hydroxylase: DPH57_22015.
- CoA <=> Acyl-carrier protein. CoA + Apo-[acyl-carrier protein] <=> Adenosine 3',5'-bisphosphate + Acyl-carrier protein (R01625, EC 2.7.8.7). Catalysed by holo-[acyl-carrier protein] synthase: DPH57_02745; enterobactin synthetase component D / holo-[acyl-carrier protein] synthase: DPH57_08980, DPH57_14665.
- Acyl-carrier protein <=> Pantetheine 4'-phosphate. Acyl-carrier protein + H2O <=> Pantetheine 4'-phosphate + Apo-[acyl-carrier protein] (R01623, EC 3.1.4.14). Catalysed by acyl carrier protein phosphodiesterase: DPH57_20125.
- Acetoacetyl-CoA <=> Acetoacetate. Succinyl-CoA + Acetoacetate <=> Succinate + Acetoacetyl-CoA (R00410, EC 2.8.3.5). Catalysed by 3-oxoacid CoA-transferase subunit A: DPH57_03990; 3-oxoacid CoA-transferase subunit B: DPH57_03995.
- Acetoacetyl-CoA <=> (S)-3-Hydroxybutanoyl-CoA. (S)-3-Hydroxybutanoyl-CoA + NADP+ <=> Acetoacetyl-CoA + NADPH + H+ (R01976, EC 1.1.1.157). Catalysed by 3-hydroxybutyryl-CoA dehydrogenase: paaC.
- (R)-3-Hydroxybutanoyl-CoA <=> Poly-beta-hydroxybutyrate. n (R)-3-Hydroxybutanoyl-CoA <=> Poly-beta-hydroxybutyrate + n CoA (R04254, EC 2.3.1.304). Catalysed by poly[(R)-3-hydroxyalkanoate] polymerase subunit PhaC: DPH57_07525, DPH57_10590.
- Poly-beta-hydroxybutyrate <=> (R)-3-((R)-3-Hydroxybutanoyloxy)butanoate. Poly-beta-hydroxybutyrate + H2O <=> Poly[(R)-3-hydroxybutanoate]x + (R)-3-((R)-3-Hydroxybutanoyloxy)butanoate (R05118, EC 3.1.1.75). Catalysed by poly(3-hydroxybutyrate) depolymerase: DPH57_14000.
- (R)-3-((R)-3-Hydroxybutanoyloxy)butanoate <=> (R)-3-Hydroxybutanoate. (R)-3-((R)-3-Hydroxybutanoyloxy)butanoate + H2O <=> 2 (R)-3-Hydroxybutanoate (R00048, EC 3.1.1.22). Catalysed by hydroxybutyrate-dimer hydrolase: DPH57_20025.
- 3-Oxopropanoate <=> beta-Alanine. L-Alanine + 3-Oxopropanoate <=> Pyruvate + beta-Alanine (R00907, EC 2.6.1.18). Catalysed by beta-alanine--pyruvate transaminase: DPH57_14385.
- Propanoyl-CoA <=> 2-Methylacetoacetyl-CoA. Propanoyl-CoA + Acetyl-CoA <=> CoA + 2-Methylacetoacetyl-CoA (R00927, EC 2.3.1.16). Catalysed by acetyl-CoA acyltransferase: DPH57_06705, DPH57_24670, DPH57_23450.
- 2,5-Dichloro-4-oxohex-2-enedioate <=> 2,5-Dichloro-carboxymethylenebut-2-en-4-olide. 2,5-Dichloro-carboxymethylenebut-2-en-4-olide + H2O <=> 2,5-Dichloro-4-oxohex-2-enedioate (R06835, EC 3.1.1.45). Catalysed by carboxymethylenebutenolidase: DPH57_15375.
- L-Glutamate <=> L-Glutamine. L-Glutamine + H2O <=> L-Glutamate + Ammonia (R00256, EC 6.3.5.5). Catalysed by carbamoyl-phosphate synthase large subunit: carB; carbamoyl-phosphate synthase small subunit: DPH57_10000.
- L-Glutamate <=> D-Glutamate (R00260, EC 5.1.1.3). Catalysed by glutamate racemase: murI (DPH57_13560).
- 2-Oxoglutarate <=> L-Glutamate. 2 L-Glutamate + NADP+ <=> L-Glutamine + 2-Oxoglutarate + NADPH + H+ (R00114, EC 1.4.1.13). Catalysed by glutamate synthase (NADPH) large chain: DPH57_20875; glutamate synthase (NADPH) small chain: gltD.
- L-Glutamate <=> (S)-1-Pyrroline-5-carboxylate. (S)-1-Pyrroline-5-carboxylate + NAD+ + 2 H2O <=> L-Glutamate + NADH + H+ (R00707, EC 1.2.1.88). Catalysed by RHH-type transcriptional regulator, proline utilization regulon repressor / proline dehydrogenase / delta 1-pyrroline-5-carboxylate dehydrogenase: putA.
- 2-Oxoglutarate <=> L-Glutamate. L-Glutamate + NAD+ + H2O <=> 2-Oxoglutarate + Ammonia + NADH + H+ (R00243, EC 1.4.1.2, 1.4.1.3). Catalysed by glutamate dehydrogenase (NAD(P)+): DPH57_10235; glutamate dehydrogenase: DPH57_18610.
- Glyoxylate <=> Glycolate. Glycolate + NADP+ <=> Glyoxylate + NADPH + H+ (R00465, EC 1.1.1.79). Catalysed by glyoxylate/hydroxypyruvate reductase: DPH57_20640.
- L-erythro-4-Hydroxyglutamate <=> L-1-Pyrroline-3-hydroxy-5-carboxylate. L-1-Pyrroline-3-hydroxy-5-carboxylate + NAD+ + 2 H2O <=> L-erythro-4-Hydroxyglutamate + NADH + H+ (R04444, EC 1.2.1.88). Catalysed by RHH-type transcriptional regulator, proline utilization regulon repressor / proline dehydrogenase / delta 1-pyrroline-5-carboxylate dehydrogenase: putA.
- L-erythro-4-Hydroxyglutamate <=> L-1-Pyrroline-3-hydroxy-5-carboxylate. L-1-Pyrroline-3-hydroxy-5-carboxylate + NADP+ + 2 H2O <=> L-erythro-4-Hydroxyglutamate + NADPH + H+ (R04445, EC 1.2.1.88). Catalysed by RHH-type transcriptional regulator, proline utilization regulon repressor / proline dehydrogenase / delta 1-pyrroline-5-carboxylate dehydrogenase: putA.
- L-erythro-4-Hydroxyglutamate <=> L-4-Hydroxyglutamate semialdehyde. L-erythro-4-Hydroxyglutamate + NADH + H+ <=> L-4-Hydroxyglutamate semialdehyde + NAD+ + H2O (R05051, EC 1.2.1.88). Catalysed by RHH-type transcriptional regulator, proline utilization regulon repressor / proline dehydrogenase / delta 1-pyrroline-5-carboxylate dehydrogenase: putA.
- Glyoxylate <=> Glycolate. Glycolate + Acceptor <=> Glyoxylate + Reduced acceptor (R00476, EC 1.1.99.14). Catalysed by glycolate dehydrogenase FAD-linked subunit: DPH57_15300; glycolate dehydrogenase FAD-binding subunit: DPH57_15295; glycolate dehydrogenase iron-sulfur subunit: DPH57_15290.
- L-Serine + Glyoxylate <=> Glycine + Hydroxypyruvate. L-Serine + Pyruvate <=> Hydroxypyruvate + L-Alanine (R00585, EC 2.6.1.51). Catalysed by alanine-glyoxylate transaminase / serine-glyoxylate transaminase / serine-pyruvate transaminase: DPH57_10870.
- Hydroxypyruvate <=> 2-Hydroxy-3-oxopropanoate (R01394, EC 5.3.1.22). Catalysed by hydroxypyruvate isomerase: DPH57_10955.
- Glycine <=> L-2-Amino-3-oxobutanoic acid. Acetyl-CoA + Glycine <=> CoA + L-2-Amino-3-oxobutanoic acid (R00371, EC 2.3.1.29). Catalysed by glycine C-acetyltransferase: kbl (DPH57_06005).
- Glycine <=> L-Threonine. L-Threonine <=> Glycine + Acetaldehyde (R00751, EC 4.1.2.48). Catalysed by threonine aldolase: DPH57_01345.
- L-Aspartate <=> D-Aspartate (R00491, EC 5.1.1.13). Catalysed by aspartate racemase: DPH57_26750.
- Pyruvate <=> (S)-Lactate. (S)-Lactate + 2 Ferricytochrome c <=> Pyruvate + 2 Ferrocytochrome c + 2 H+ (R00196, EC 1.1.2.3). Catalysed by L-lactate dehydrogenase (cytochrome): DPH57_08750.
- Acetate <=> Acetyl adenylate. ATP + Acetate <=> Diphosphate + Acetyl adenylate (R00316, EC 6.2.1.1). Catalysed by acetyl-CoA synthetase: acs.
